One subsystem of 1262774.0 (lanl/friendlyNets), a genome-scale metabolic model of Clostridium sp. CAG:127: 10 reactions and 8 genes.
The model file names no subsystems; reactions are grouped by the subsystem or pathway that their identifiers have in BiGG, VMH, KEGG or MetaCyc, so a group may be only a fragment of its pathway.

- H2O + Acetyl-CoA + 3-Methyl-2-oxobutanoate => 2-Isopropylmalate + CoA + H+ in the cytosol. acetyl-CoA:3-methyl-2-oxobutanoate C-acetyltransferase (thioester-hydrolysing, carboxymethyl-forming) (EC 2.3.3.13, 4.1.3.12), encoded by CCZ07025.1.
- 2-Isopropylmalate <=> H2O + 2-Isopropylmaleate in the cytosol. 2-Isopropylmalate hydro-lyase (EC 4.2.1.33), encoded by (CCZ06415.1 and CCZ06414.1) or CCZ06414.1 or CCZ06415.1.
- 3-Isopropylmalate <=> 2-Isopropylmaleate + H2O in the cytosol. 3-Isopropylmalate hydro-lyase (EC 4.2.1.33), encoded by (CCZ06415.1 and CCZ06414.1) or CCZ06414.1 or CCZ06415.1.
- 2,3-Dihydroxy-3-methylvalerate + NADP <=> (R)-3-Hydroxy-3-methyl-2-oxopentanoate + NADPH + H+ in the cytosol. (R)-2,3-Dihydroxy-3-methylpentanoate:NADP+ oxidoreductase (isomerizing) (EC 1.1.1.86), encoded by CCZ08971.1.
- NAD + 3-Isopropylmalate <=> 2-isopropyl-3-oxosuccinate + NADH + H+ in the cytosol. 3-Isopropylmalate:NAD+ oxidoreductase (EC 1.1.1.85), encoded by CCZ06417.1.
- H+ + 2-isopropyl-3-oxosuccinate => CO2 + 4MOP in the cytosol. 2-Oxo-4-methyl-3-carboxypentanoate decarboxylation, no gene assigned.
- 2,3-Dihydroxy-3-methylvalerate => H2O + 3MOP in the cytosol. (R)-2,3-Dihydroxy-3-methylpentanoate hydro-lyase (EC 4.2.1.9), encoded by CCZ06418.1.
- NADH + CO2 + 2-Oxobutyrate <=> D-erythro-3-Methylmalate + NAD in the cytosol. (2R,3S)-3-methylmalate:NAD+ oxidoreductase (EC 1.1.1.85), encoded by CCZ06417.1.
- NADP + 2,3-Dihydroxy-isovalerate <=> 2-Oxo-3-hydroxyisovalerate + NADPH + H+ in the cytosol. (R)-2,3-Dihydroxy-3-methylbutanoate:NADP+ oxidoreductase (isomerizing) (EC 1.1.1.86), encoded by CCZ08971.1.
- Pyruvate + H+ + 2-Oxobutyrate => 2-Aceto-2-hydroxybutanoate + CO2 in the cytosol. pyruvate:2-oxobutanoate acetaldehydetransferase (decarboxylating) (EC 2.2.1.6), encoded by CCZ06419.1 or CCZ08973.1.

Genes: CCZ07025.1, CCZ08971.1, CCZ06415.1, CCZ06414.1, CCZ06417.1, CCZ06418.1, CCZ06419.1, CCZ08973.1

Subsystem: Valine, leucine and isoleucine biosynthesis